FNED7-bin-9_model_KBase_model (celawson87/reverseEcology): Peptidoglycan biosynthesis
Organism: an organism or community that the file does not name
6 reactions and 6 genes.
The model file names no subsystems; reactions are grouped by the subsystem or pathway that their identifiers have in BiGG, VMH, KEGG or MetaCyc, so a group may be only a fragment of its pathway.

- Undecaprenylphosphate + UDPMurAc(oyl-L-Ala-D-gamma-Glu-L-Lys-D-Ala-D-Ala) <=> UMP + MurAc(oyl-L-Ala-D-gamma-Glu-L-Lys-D-Ala-D-Ala)-diphospho- undecaprenol in the cytosol_0. UDPMurAcoyl L Ala D gamma Glu L Lys D Ala D Ala undecaprenyl phosphate phospho N acetylmuramoyl pentapeptide transferase (EC 2.7.8.13), encoded by FNED7-bin-9.genome.CDS.2136.
- Undecaprenylphosphate + UDP-N-acetylmuramoyl-L-alanyl-D-glutamyl-6-carboxy-L-lysyl-D-alanyl- D-alanine <=> UMP + Undecaprenyl-diphospho-N-acetylmuramoyl-L-alanyl-D-glutamyl-meso-2-6-diaminopimeloyl-D-alanyl-D-alanine in the cytosol_0. UDP N acetylmuramoyl L alanyl gamma D glutamyl meso 2 6 diaminopimeloyl D alanyl D alanine undecaprenyl phosphate phospho N acetylmuramoyl pentapeptide transferase (EC 2.7.8.13), encoded by FNED7-bin-9.genome.CDS.2136.
- UDP-N-acetylglucosamine + Undecaprenyl-diphospho-N-acetylmuramoyl-L-alanyl-D-glutamyl-meso-2-6-diaminopimeloyl-D-alanyl-D-alanine <=> UDP + Undecaprenyl-diphospho-N-acetylmuramoyl--N-acetylglucosamine-L-ala-D-glu-meso-2-6-diaminopimeloyl-D-ala-D-ala in the cytosol_0. UDP N acetyl D glucosamine undecaprenyl diphospho N acetylmuramoyl L alanyl gamma D glutamyl meso 2 6 diaminopimeloyl D alanyl D alanine 4 beta N acetylglucosaminlytransferase (EC 2.4.1.227), encoded by FNED7-bin-9.genome.CDS.2139.
- UDP-N-acetylglucosamine + MurAc(oyl-L-Ala-D-gamma-Glu-L-Lys-D-Ala-D-Ala)-diphospho- undecaprenol <=> UDP + Undecaprenyl-diphospho-N-acetylmuramoyl-(N-acetylglucosamine)-L-alanyl-gamma-D-glutamyl-L-lysyl-D-alanyl-D-alanine in the cytosol_0. UDP N acetyl D glucosamine N acetyl alpha D muramyloyl L Ala gamma D Glu L Lys D Ala D Ala diphosphoundecaprenol 4 beta N acetylglucosaminlytransferase (EC 2.4.1.227), encoded by FNED7-bin-9.genome.CDS.2139.
- ATP + NH3 + Undecaprenyl-diphospho-N-acetylmuramoyl-(N-acetylglucosamine)-L-alanyl-gamma-D-glutamyl-L-lysyl-D-alanyl-D-alanine => ADP + Phosphate + H+ + Undecaprenyl-diphospho-N-acetylmuramoyl-(N-acetylglucosamine)-L-alanyl-D-isoglutaminyl-L-lysyl-D-alanyl-D-alanine in the cytosol_0. Undecaprenyl diphospho N acetylmuramoyl N acetylglucosamine L alanyl gamma D glutamyl L lysyl D alanyl D alanine ammonia ligase ADP forming (EC 6.3.5.-), encoded by FNED7-bin-9.genome.CDS.2402 or FNED7-bin-9.genome.CDS.1468 or FNED7-bin-9.genome.CDS.2263.
- ATP + L-Lysine + UDP-N-acetylmuramoyl-L-alanyl-D-glutamate <=> ADP + Phosphate + H+ + UDP-N-acetylmuramoyl-L-alanyl-D-glutamyl-L-lysine in the cytosol_0. UDP N acetylmuramoyl L alanyl D glutamate L lysine gamma ligase ADP forming (EC 6.3.2.7), encoded by FNED7-bin-9.genome.CDS.2666.